One subsystem of Path2Models BMID000000140767, a genome-scale metabolic model of Methylobacterium radiotolerans (strain ATCC 27329 / DSM 1819 / JCM 2831): 3 reactions and 1 gene.
The model assigns no subsystems; reactions are grouped by the KEGG pathway of their KEGG reaction, so a group may be only a fragment of its pathway. Arrows are two-way because the pipeline did not curate directions.

- 4-hydroxycinnamyl alcohol ⇌ p-hydroxyphenyl lignin in the intracellular. Donor:hydrogen-peroxide oxidoreductase (EC 1.11.1.21, 1.11.1.7), encoded by katG.
- coniferol ⇌ guaiacyl lignin in the intracellular. Donor:hydrogen-peroxide oxidoreductase (EC 1.11.1.21, 1.11.1.7), encoded by katG.
- sinapyl alcohol ⇌ syringal lignin in the intracellular. Donor:hydrogen-peroxide oxidoreductase (EC 1.11.1.21, 1.11.1.7), encoded by katG.

Subsystem: Phenylpropanoid biosynthesis